One subsystem of modelPP_PH20 (edkerk/pcSecYeastSpecies), a genome-scale metabolic model of Komagataella phaffii GS115: 6212 reactions and 186 genes (part 12 of 31).
The model file names no subsystems; reactions are grouped by the subsystem or pathway that their identifiers have in BiGG, VMH, KEGG or MetaCyc, so a group may be only a fragment of its pathway.

- 2 H2O [cytoplasm] + 2 GTP [cytoplasm] + PAS_chr2-1_0212_M8_GNG_G4_mature [Golgi] => 2 H+ [cytoplasm] + 2 Phosphate [cytoplasm] + 2 GDP [cytoplasm] + PAS_chr2-1_0212_M8_GNG_G4_mature_COPI_G1 [cytoplasm]. PAS chr2-1 0212 M8 GNG G4 mature GLER COPI formation Arf1p Gea2p Rer1p Erd2p Cop1p Sec26p Sec27p Sec21p Ret2p Sec28p Ret3p, no gene assigned.
- PAS_chr2-1_0212_M8_GNG_G4_mature_COPI_G1 [cytoplasm] => PAS_chr2-1_0212_mature [endoplasmic reticulum]. PAS chr2-1 0212 M8 GNG G4 mature GLER COPI uncoating and fission Rer1p Ret2p Cop1p Sec27p Sec21p Bet1p, no gene assigned.
- PAS_chr2-1_0212_mature [endoplasmic reticulum] => PAS_chr2-1_0212_folding [endoplasmic reticulum membrane]. PAS_chr2-1_0212_M8_GNG_G4_mature_GLER3_final demand, no gene assigned.
- PAS_chr2-1_0212_folding [endoplasmic reticulum membrane] => OPMT1_no_2_fwd_complex [cytoplasm]. OPMT1_no_2_fwd_complex_formation, no gene assigned.
- PAS_chr2-1_0212_folding [endoplasmic reticulum membrane] => OPMT2_no_2_fwd_complex [cytoplasm]. OPMT2_no_2_fwd_complex_formation, no gene assigned.
- PAS_chr2-1_0212_folding [endoplasmic reticulum membrane] => dolpmmer_no_1_fwd_complex [cytoplasm]. dolpmmer_no_1_fwd_complex_formation, no gene assigned.
- PAS_chr2-1_0212_folding [endoplasmic reticulum membrane] => OGLYCOS_no_2_fwd_complex [cytoplasm]. OGLYCOS_no_2_fwd_complex_formation, no gene assigned.
- PAS_chr2-1_0212_folding [endoplasmic reticulum membrane] => OGLYCOS_no_2_rvs_complex [cytoplasm]. OGLYCOS_no_2_rvs_complex_formation, no gene assigned.
- PAS_chr2-1_0226_peptide [cytoplasm] => PAS_chr2-1_0226_peptide [mitochondrion]. Importing PAS_chr2-1_0226 into m, no gene assigned.
- PAS_chr2-1_0226_subunit [mitochondrion] => PAS_chr2-1_0226_subunit [cytoplasm]. export PAS_chr2-1_0226 subunit from m, no gene assigned.
- PAS_chr2-1_0226_subunit [mitochondrion] => PAS_chr2-1_0226_subunit [cytoplasm]. export PAS_chr2-1_0226 subunit from m, no gene assigned.
- PAS_chr2-1_0230_peptide [cytoplasm] => PAS_chr2-1_0230_peptide [mitochondrion]. Importing PAS_chr2-1_0230 into m, no gene assigned.
- PAS_chr2-1_0230_subunit [mitochondrion] => PAS_chr2-1_0230_subunit [cytoplasm]. export PAS_chr2-1_0230 subunit from m, no gene assigned.
- PAS_chr2-1_0230_subunit [mitochondrion] => PAS_chr2-1_0230_subunit [cytoplasm]. export PAS_chr2-1_0230 subunit from m, no gene assigned.
- 14 H2O [cytoplasm] + 14 ATP [cytoplasm] + PAS_chr2-1_0235_translocate_3 [cytoplasm] => 14 H+ [cytoplasm] + 14 Phosphate [cytoplasm] + 14 ADP [cytoplasm] + PAS_chr2-1_0235 [endoplasmic reticulum]. PAS_chr2-1_0235_Post_translation_PSTA_sec_BIP_NEFS_complex, no gene assigned.
- H2O [cytoplasm] + PAS_chr2-1_0235_translocate_3 [cytoplasm] => PAS_chr2-1_0235 [endoplasmic reticulum] + PAS_chr2-1_0235_sp [endoplasmic reticulum]. PAS_chr2-1_0235_Signal peptidase, no gene assigned.
- PAS_chr2-1_0235_sp [endoplasmic reticulum] => PAS_chr2-1_0235_sp [cytoplasm]. PAS_chr2-1_0235_export sp to cytosol, no gene assigned.
- 8 Ubiquitin_for_Transfer [cytoplasm] + PAS_chr2-1_0235_M9_misf_G5 [endoplasmic reticulum] => 8 Ubiquitin [cytoplasm] + PAS_chr2-1_0235_M9_misf_G6 [cytoplasm]. PAS_chr2-1_0235_M9_Survaliancecplx formation of misfoled protein_Yos9p_Hrd1p_Hrd3p, no gene assigned.
- PAS_chr2-1_0235_M9_misf_G6 [cytoplasm] => 2 N-Acetyl-D-glucosamine 1-phosphate [cytoplasm] + 7 D-Mannose [endoplasmic reticulum] + PAS_chr2-1_0235_misfolding [cytoplasm]. PAS chr2-1 0235 M9 ERAD sec Dsk2p Rad23p Png1p Uba1p complex, no gene assigned.
- PAS_chr2-1_0235_M8_COP_coated [endoplasmic reticulum] => PAS_chr2-1_0235_M8_COP_coated [cytoplasm]. PAS_chr2-1_0235_M8_COPII_common_ERGLA_Sec12p_Sar1p_Sec23p_Sec24p_Erv29p COPII formation, no gene assigned.
- H2O [cytoplasm] + GTP [cytoplasm] + PAS_chr2-1_0235_M8_COP_coated [cytoplasm] => H+ [cytoplasm] + Phosphate [cytoplasm] + GDP [cytoplasm] + PAS_chr2-1_0235_M8 [Golgi]. PAS_chr2-1_0235_M8_COPII_common_ERGLA_Ypt1p_Uso1p_bug1p_Bet3p_Bet5p_Trs20p_Trs23p_Trs31p_Trs33p COPII fusion, no gene assigned.
- H2O [cytoplasm] + GTP [cytoplasm] + PAS_chr2-1_0235_M8_GNG_G4_mature [Golgi] => H+ [cytoplasm] + Phosphate [cytoplasm] + GDP [cytoplasm] + PAS_chr2-1_0235_folding [cell envelope]. PAS chr2-1 0235 M8 GNG G4 mature LDSV Arf1p Sec3p Sec5p Sec6p Sec8p Sec10p Sec15p Exo70p Exo84p Sec4p Chc1p Clc1p, no gene assigned.
- PAS_chr2-1_0235_folding [cell envelope] => PIt2r_no_3_fwd_complex [cytoplasm]. PIt2r_no_3_fwd_complex_formation, no gene assigned.
- PAS_chr2-1_0235_folding [cell envelope] => PIt2r_no_3_rvs_complex [cytoplasm]. PIt2r_no_3_rvs_complex_formation, no gene assigned.
- PAS_chr2-1_0238_peptide [cytoplasm] => PAS_chr2-1_0238_peptide [mitochondrion]. Importing PAS_chr2-1_0238 into m, no gene assigned.
- PAS_chr2-1_0238_subunit [mitochondrion] => PAS_chr2-1_0238_subunit [cytoplasm]. export PAS_chr2-1_0238 subunit from m, no gene assigned.
- PAS_chr2-1_0238_subunit [mitochondrion] => PAS_chr2-1_0238_subunit [cytoplasm]. export PAS_chr2-1_0238 subunit from m, no gene assigned.
- PAS_chr2-1_0242_peptide [cytoplasm] => PAS_chr2-1_0242_peptide [vacuole]. Importing PAS_chr2-1_0242 into v, no gene assigned.
- PAS_chr2-1_0242_subunit [vacuole] => PAS_chr2-1_0242_subunit [cytoplasm]. export PAS_chr2-1_0242 subunit from v, no gene assigned.
- PAS_chr2-1_0242_subunit [vacuole] => PAS_chr2-1_0242_subunit [cytoplasm]. export PAS_chr2-1_0242 subunit from v, no gene assigned.
- 19 H2O [cytoplasm] + 19 ATP [cytoplasm] + PAS_chr2-1_0256_translocate_3 [cytoplasm] => 19 H+ [cytoplasm] + 19 Phosphate [cytoplasm] + 19 ADP [cytoplasm] + PAS_chr2-1_0256 [endoplasmic reticulum]. PAS_chr2-1_0256_Post_translation_PSTA_sec_BIP_NEFS_complex, no gene assigned.
- H2O [cytoplasm] + PAS_chr2-1_0256_translocate_3 [cytoplasm] => PAS_chr2-1_0256 [endoplasmic reticulum] + PAS_chr2-1_0256_sp [endoplasmic reticulum]. PAS_chr2-1_0256_Signal peptidase, no gene assigned.
- PAS_chr2-1_0256_sp [endoplasmic reticulum] => PAS_chr2-1_0256_sp [cytoplasm]. PAS_chr2-1_0256_export sp to cytosol, no gene assigned.
- 8 Ubiquitin_for_Transfer [cytoplasm] + PAS_chr2-1_0256_M9_misf_G5 [endoplasmic reticulum] => 8 Ubiquitin [cytoplasm] + PAS_chr2-1_0256_M9_misf_G6 [cytoplasm]. PAS chr2-1 0256 M9 ERADM sec Sbh1p Sss1p Ssh1p Cdc48p Ubx2p Ufd1p Npl4p complex, no gene assigned.
- PAS_chr2-1_0256_M9_misf_G6 [cytoplasm] => 2 N-Acetyl-D-glucosamine 1-phosphate [cytoplasm] + 7 D-Mannose [endoplasmic reticulum] + PAS_chr2-1_0256_misfolding [cytoplasm]. PAS chr2-1 0256 M9 ERAD sec Dsk2p Rad23p Png1p Uba1p complex, no gene assigned.
- PAS_chr2-1_0256_M8_COP_coated [endoplasmic reticulum] => PAS_chr2-1_0256_M8_COP_coated [cytoplasm]. PAS_chr2-1_0256_M8_COPII_common_ERGLA_Sec12p_Sar1p_Sec23p_Sec24p_Erv29p COPII formation, no gene assigned.
- H2O [cytoplasm] + GTP [cytoplasm] + PAS_chr2-1_0256_M8_COP_coated [cytoplasm] => H+ [cytoplasm] + Phosphate [cytoplasm] + GDP [cytoplasm] + PAS_chr2-1_0256_M8 [Golgi]. PAS_chr2-1_0256_M8_COPII_common_ERGLA_Ypt1p_Uso1p_bug1p_Bet3p_Bet5p_Trs20p_Trs23p_Trs31p_Trs33p COPII fusion, no gene assigned.
- 2 H2O [cytoplasm] + 2 GTP [cytoplasm] + PAS_chr2-1_0256_M8_GNG_G4_mature [Golgi] => 2 H+ [cytoplasm] + 2 Phosphate [cytoplasm] + 2 GDP [cytoplasm] + PAS_chr2-1_0256_M8_GNG_G4_mature_COPI_G1 [cytoplasm]. PAS chr2-1 0256 M8 GNG G4 mature GLER COPI formation Arf1p Gea2p Rer1p Erd2p Cop1p Sec26p Sec27p Sec21p Ret2p Sec28p Ret3p, no gene assigned.
- PAS_chr2-1_0256_M8_GNG_G4_mature_COPI_G1 [cytoplasm] => PAS_chr2-1_0256_mature [endoplasmic reticulum]. PAS chr2-1 0256 M8 GNG G4 mature GLER COPI uncoating and fission Rer1p Ret2p Cop1p Sec27p Sec21p Bet1p, no gene assigned.
- PAS_chr2-1_0256_mature [endoplasmic reticulum] => PAS_chr2-1_0256_folding [endoplasmic reticulum membrane]. PAS_chr2-1_0256_M8_GNG_G4_mature_GLER3_final demand, no gene assigned.
- PAS_chr2-1_0256_folding [endoplasmic reticulum membrane] => OPMT1_no_1_fwd_complex [cytoplasm]. OPMT1_no_1_fwd_complex_formation, no gene assigned.
- PAS_chr2-1_0256_folding [endoplasmic reticulum membrane] => OPMT2_no_1_fwd_complex [cytoplasm]. OPMT2_no_1_fwd_complex_formation, no gene assigned.
- PAS_chr2-1_0256_folding [endoplasmic reticulum membrane] => dolpmmer_no_3_fwd_complex [cytoplasm]. dolpmmer_no_3_fwd_complex_formation, no gene assigned.
- PAS_chr2-1_0256_folding [endoplasmic reticulum membrane] => OGLYCOS_no_1_fwd_complex [cytoplasm]. OGLYCOS_no_1_fwd_complex_formation, no gene assigned.
- PAS_chr2-1_0256_folding [endoplasmic reticulum membrane] => OGLYCOS_no_1_rvs_complex [cytoplasm]. OGLYCOS_no_1_rvs_complex_formation, no gene assigned.
- 11 H2O [cytoplasm] + 11 ATP [cytoplasm] + PAS_chr2-1_0257_translocate_3 [cytoplasm] => 11 H+ [cytoplasm] + 11 Phosphate [cytoplasm] + 11 ADP [cytoplasm] + PAS_chr2-1_0257 [endoplasmic reticulum]. PAS_chr2-1_0257_Post_translation_PSTA_sec_BIP_NEFS_complex, no gene assigned.
- H2O [cytoplasm] + PAS_chr2-1_0257_translocate_3 [cytoplasm] => PAS_chr2-1_0257 [endoplasmic reticulum] + PAS_chr2-1_0257_sp [endoplasmic reticulum]. PAS_chr2-1_0257_Signal peptidase, no gene assigned.
- PAS_chr2-1_0257_sp [endoplasmic reticulum] => PAS_chr2-1_0257_sp [cytoplasm]. PAS_chr2-1_0257_export sp to cytosol, no gene assigned.
- 8 Ubiquitin_for_Transfer [cytoplasm] + PAS_chr2-1_0257_GPI_G6_OG_M1_M9_misf_G5 [endoplasmic reticulum] => 8 Ubiquitin [cytoplasm] + PAS_chr2-1_0257_GPI_G6_OG_M1_M9_misf_G6 [cytoplasm]. PAS_chr2-1_0257_GPI_G6_OG_M1_M9_Survaliancecplx formation of misfoled protein_Yos9p_Hrd1p_Hrd3p, no gene assigned.
- PAS_chr2-1_0257_GPI_G6_OG_M1_M9_misf_G6 [cytoplasm] => 2 N-Acetyl-D-glucosamine 1-phosphate [cytoplasm] + 8 D-Mannose [endoplasmic reticulum] + PAS_chr2-1_0257_misfolding [cytoplasm]. PAS chr2-1 0257 GPI G6 OG M1 M9 ERAD sec Dsk2p Rad23p Png1p Uba1p complex, no gene assigned.
- PAS_chr2-1_0257_GPI_G6_OG_M1_M8_GPI_G1_COP [endoplasmic reticulum] => PAS_chr2-1_0257_GPI_G6_OG_M1_M8_GPI_G2_COP [cytoplasm]. PAS_chr2-1_0257_GPI_G6_OG_M1_M8_COPII_GPI_ERGLB_Sec13p_Sec31p_Sec16p_Sed4p_Sec5p_Sec17p COPII formation, no gene assigned.
- H2O [cytoplasm] + GTP [cytoplasm] + PAS_chr2-1_0257_GPI_G6_OG_M1_M8_GPI_G2_COP [cytoplasm] => H+ [cytoplasm] + Phosphate [cytoplasm] + GDP [cytoplasm] + PAS_chr2-1_0257_GPI_G6_OG_M1_M8 [Golgi]. PAS_chr2-1_0257_GPI_G6_OG_M1_M8_COPII_GPI_ERGLB_Ypt1p_Uso1p_Bet3p_Bet5p_Trs20p_Trs23p_Trs31p_Trs33p_complex COPII fusion, no gene assigned.
- 4 H2O [cytoplasm] + 4 GTP [cytoplasm] + PAS_chr2-1_0257_GPI_G6_OG_M1_M8_GNG_G4_GOG_G1_mature [Golgi] => 4 H+ [cytoplasm] + 4 Phosphate [cytoplasm] + 4 GDP [cytoplasm] + PAS_chr2-1_0257_folding [vacuolar membrane]. PAS_chr2-1_0257_GPI_G6_OG_M1_M8_GNG_G4_GOG_G1_mature_Direct vacuol transit pathway_Apl6p_Aps3p_Apm3p_Apl5p_Vam3p_Clc1p_Chc1p_Arf1p_Swa2p_Vps1p, no gene assigned.
- PAS_chr2-1_0257_folding [vacuolar membrane] => ADNt2_no_1_fwd_complex [cytoplasm]. ADNt2_no_1_fwd_complex_formation, no gene assigned.
- PAS_chr2-1_0257_folding [vacuolar membrane] => CYTDt2_no_1_fwd_complex [cytoplasm]. CYTDt2_no_1_fwd_complex_formation, no gene assigned.
- PAS_chr2-1_0257_folding [vacuolar membrane] => URIt2_no_1_fwd_complex [cytoplasm]. URIt2_no_1_fwd_complex_formation, no gene assigned.
- 44 H2O [cytoplasm] + 44 ATP [cytoplasm] + PAS_chr2-1_0263_translocate_3 [cytoplasm] => 44 H+ [cytoplasm] + 44 Phosphate [cytoplasm] + 44 ADP [cytoplasm] + PAS_chr2-1_0263 [endoplasmic reticulum]. PAS_chr2-1_0263_Post_translation_PSTA_sec_BIP_NEFS_complex, no gene assigned.
- H2O [cytoplasm] + PAS_chr2-1_0263_translocate_3 [cytoplasm] => PAS_chr2-1_0263 [endoplasmic reticulum] + PAS_chr2-1_0263_sp [endoplasmic reticulum]. PAS_chr2-1_0263_Signal peptidase, no gene assigned.
- PAS_chr2-1_0263_sp [endoplasmic reticulum] => PAS_chr2-1_0263_sp [cytoplasm]. PAS_chr2-1_0263_export sp to cytosol, no gene assigned.
- 8 Ubiquitin_for_Transfer [cytoplasm] + PAS_chr2-1_0263_M9_misf_G5 [endoplasmic reticulum] => 8 Ubiquitin [cytoplasm] + PAS_chr2-1_0263_M9_misf_G6 [cytoplasm]. PAS chr2-1 0263 M9 ERADM sec Sbh1p Sss1p Ssh1p Cdc48p Ubx2p Ufd1p Npl4p complex, no gene assigned.
- PAS_chr2-1_0263_M9_misf_G6 [cytoplasm] => 6 N-Acetyl-D-glucosamine 1-phosphate [cytoplasm] + 21 D-Mannose [endoplasmic reticulum] + PAS_chr2-1_0263_misfolding [cytoplasm]. PAS chr2-1 0263 M9 ERAD sec Dsk2p Rad23p Png1p Uba1p complex, no gene assigned.
- PAS_chr2-1_0263_M8_COP_coated [endoplasmic reticulum] => PAS_chr2-1_0263_M8_COP_coated [cytoplasm]. PAS_chr2-1_0263_M8_COPII_common_ERGLA_Sec12p_Sar1p_Sec23p_Sec24p_Erv29p COPII formation, no gene assigned.
- H2O [cytoplasm] + GTP [cytoplasm] + PAS_chr2-1_0263_M8_COP_coated [cytoplasm] => H+ [cytoplasm] + Phosphate [cytoplasm] + GDP [cytoplasm] + PAS_chr2-1_0263_M8 [Golgi]. PAS_chr2-1_0263_M8_COPII_common_ERGLA_Ypt1p_Uso1p_bug1p_Bet3p_Bet5p_Trs20p_Trs23p_Trs31p_Trs33p COPII fusion, no gene assigned.
- 2 H2O [cytoplasm] + 2 GTP [cytoplasm] + PAS_chr2-1_0263_M8_GNG_G4_mature [Golgi] => 2 H+ [cytoplasm] + 2 Phosphate [cytoplasm] + 2 GDP [cytoplasm] + PAS_chr2-1_0263_M8_GNG_G4_mature_COPI_G1 [cytoplasm]. PAS chr2-1 0263 M8 GNG G4 mature GLER COPI formation Arf1p Gea2p Rer1p Erd2p Cop1p Sec26p Sec27p Sec21p Ret2p Sec28p Ret3p, no gene assigned.
- PAS_chr2-1_0263_M8_GNG_G4_mature_COPI_G1 [cytoplasm] => PAS_chr2-1_0263_mature [endoplasmic reticulum]. PAS chr2-1 0263 M8 GNG G4 mature GLER COPI uncoating and fission Rer1p Ret2p Cop1p Sec27p Sec21p Bet1p, no gene assigned.
- PAS_chr2-1_0263_mature [endoplasmic reticulum] => PAS_chr2-1_0263_folding [endoplasmic reticulum membrane]. PAS_chr2-1_0263_M8_GNG_G4_mature_GLER3_final demand, no gene assigned.
- PAS_chr3_0602_folding [endoplasmic reticulum membrane] + PAS_chr2-1_0263_folding [endoplasmic reticulum membrane] => 13GS_no_3_fwd_complex [cytoplasm]. 13GS_no_3_fwd_complex_formation, no gene assigned.
- 14 H2O [cytoplasm] + 14 ATP [cytoplasm] + PAS_chr2-1_0279_translocate_3 [cytoplasm] => 14 H+ [cytoplasm] + 14 Phosphate [cytoplasm] + 14 ADP [cytoplasm] + PAS_chr2-1_0279 [endoplasmic reticulum]. PAS_chr2-1_0279_Post_translation_PSTA_sec_BIP_NEFS_complex, no gene assigned.
- H2O [cytoplasm] + PAS_chr2-1_0279_translocate_3 [cytoplasm] => PAS_chr2-1_0279 [endoplasmic reticulum] + PAS_chr2-1_0279_sp [endoplasmic reticulum]. PAS_chr2-1_0279_Signal peptidase, no gene assigned.
- PAS_chr2-1_0279_sp [endoplasmic reticulum] => PAS_chr2-1_0279_sp [cytoplasm]. PAS_chr2-1_0279_export sp to cytosol, no gene assigned.
- 8 Ubiquitin_for_Transfer [cytoplasm] + PAS_chr2-1_0279_misf_G5 [endoplasmic reticulum] => 8 Ubiquitin [cytoplasm] + PAS_chr2-1_0279_misf_G6 [cytoplasm]. PAS_chr2-1_0279_ERADM_sec_Sbh1p_Sss1p_Ssh1p_Cdc48p_Ubx2p_Ufd1p_Npl4p_complex, no gene assigned.
- PAS_chr2-1_0279_COP_coated [endoplasmic reticulum] => PAS_chr2-1_0279_COP_coated [cytoplasm]. PAS_chr2-1_0279_COPII_common_ERGLA_Sec12p_Sar1p_Sec23p_Sec24p_Erv29p COPII formation, no gene assigned.
- H2O [cytoplasm] + GTP [cytoplasm] + PAS_chr2-1_0279_COP_coated [cytoplasm] => H+ [cytoplasm] + Phosphate [cytoplasm] + GDP [cytoplasm] + PAS_chr2-1_0279 [Golgi]. PAS_chr2-1_0279_COPII_common_ERGLA_Ypt1p_Uso1p_bug1p_Bet3p_Bet5p_Trs20p_Trs23p_Trs31p_Trs33p COPII fusion, no gene assigned.
- 2 H2O [cytoplasm] + 2 GTP [cytoplasm] + PAS_chr2-1_0279_mature [Golgi] => 2 H+ [cytoplasm] + 2 Phosphate [cytoplasm] + 2 GDP [cytoplasm] + PAS_chr2-1_0279_mature_COPI_G1 [cytoplasm]. PAS chr2-1 0279 mature GLER COPI formation Arf1p Gea2p Rer1p Erd2p Cop1p Sec26p Sec27p Sec21p Ret2p Sec28p Ret3p, no gene assigned.
- PAS_chr2-1_0279_mature_COPI_G1 [cytoplasm] => PAS_chr2-1_0279_mature [endoplasmic reticulum]. PAS chr2-1 0279 mature GLER COPI uncoating and fission Rer1p Ret2p Cop1p Sec27p Sec21p Bet1p, no gene assigned.
- PAS_chr2-1_0279_mature [endoplasmic reticulum] => PAS_chr2-1_0279_folding [endoplasmic reticulum membrane]. PAS_chr2-1_0279_mature_GLER3_final demand, no gene assigned.
- PAS_chr2-1_0279_folding [endoplasmic reticulum membrane] => DAGL_PP_no_1_fwd_complex [cytoplasm]. DAGL_PP_no_1_fwd_complex_formation, no gene assigned.
- PAS_chr2-1_0279_folding [endoplasmic reticulum membrane] => MAGL_PP_no_1_fwd_complex [cytoplasm]. MAGL_PP_no_1_fwd_complex_formation, no gene assigned.
- PAS_chr2-1_0279_folding [endoplasmic reticulum membrane] => AGL_PP_no_1_fwd_complex [cytoplasm]. AGL_PP_no_1_fwd_complex_formation, no gene assigned.
- PAS_chr2-1_0279_folding [endoplasmic reticulum membrane] => PAL_PP_no_1_fwd_complex [cytoplasm]. PAL_PP_no_1_fwd_complex_formation, no gene assigned.
- PAS_chr2-1_0279_folding [endoplasmic reticulum membrane] => TAGL_PP_no_5_fwd_complex [cytoplasm]. TAGL_PP_no_5_fwd_complex_formation, no gene assigned.
- 37 H2O [cytoplasm] + 37 ATP [cytoplasm] + PAS_chr2-1_0280_translocate_3 [cytoplasm] => 37 H+ [cytoplasm] + 37 Phosphate [cytoplasm] + 37 ADP [cytoplasm] + PAS_chr2-1_0280 [endoplasmic reticulum]. PAS_chr2-1_0280_Post_translation_PSTA_sec_BIP_NEFS_complex, no gene assigned.
- H2O [cytoplasm] + PAS_chr2-1_0280_translocate_3 [cytoplasm] => PAS_chr2-1_0280 [endoplasmic reticulum] + PAS_chr2-1_0280_sp [endoplasmic reticulum]. PAS_chr2-1_0280_Signal peptidase, no gene assigned.
- PAS_chr2-1_0280_sp [endoplasmic reticulum] => PAS_chr2-1_0280_sp [cytoplasm]. PAS_chr2-1_0280_export sp to cytosol, no gene assigned.
- 8 Ubiquitin_for_Transfer [cytoplasm] + PAS_chr2-1_0280_OG_M1_M9_misf_G5 [endoplasmic reticulum] => 8 Ubiquitin [cytoplasm] + PAS_chr2-1_0280_OG_M1_M9_misf_G6 [cytoplasm]. PAS_chr2-1_0280_OG_M1_M9_Survaliancecplx formation of misfoled protein_Yos9p_Hrd1p_Hrd3p, no gene assigned.
- PAS_chr2-1_0280_OG_M1_M9_misf_G6 [cytoplasm] => 4 N-Acetyl-D-glucosamine 1-phosphate [cytoplasm] + 15 D-Mannose [endoplasmic reticulum] + PAS_chr2-1_0280_misfolding [cytoplasm]. PAS chr2-1 0280 OG M1 M9 ERAD sec Dsk2p Rad23p Png1p Uba1p complex, no gene assigned.
- PAS_chr2-1_0280_OG_M1_M8_COP_coated [endoplasmic reticulum] => PAS_chr2-1_0280_OG_M1_M8_COP_coated [cytoplasm]. PAS_chr2-1_0280_OG_M1_M8_COPII_common_ERGLA_Sec12p_Sar1p_Sec23p_Sec24p_Erv29p COPII formation, no gene assigned.
- H2O [cytoplasm] + GTP [cytoplasm] + PAS_chr2-1_0280_OG_M1_M8_COP_coated [cytoplasm] => H+ [cytoplasm] + Phosphate [cytoplasm] + GDP [cytoplasm] + PAS_chr2-1_0280_OG_M1_M8 [Golgi]. PAS_chr2-1_0280_OG_M1_M8_COPII_common_ERGLA_Ypt1p_Uso1p_bug1p_Bet3p_Bet5p_Trs20p_Trs23p_Trs31p_Trs33p COPII fusion, no gene assigned.
- H2O [cytoplasm] + GTP [cytoplasm] + PAS_chr2-1_0280_OG_M1_M8_GNG_G4_GOG_G1_mature [Golgi] => H+ [cytoplasm] + Phosphate [cytoplasm] + GDP [cytoplasm] + PAS_chr2-1_0280_folding [cell envelope]. PAS chr2-1 0280 OG M1 M8 GNG G4 GOG G1 mature LDSV Arf1p Sec3p Sec5p Sec6p Sec8p Sec10p Sec15p Exo70p Exo84p Sec4p Chc1p Clc1p, no gene assigned.
- PAS_chr2-1_0280_folding [cell envelope] => EPISTt_no_1_fwd_complex [cytoplasm]. EPISTt_no_1_fwd_complex_formation, no gene assigned.
- PAS_chr2-1_0280_folding [cell envelope] => EPISTt_no_1_rvs_complex [cytoplasm]. EPISTt_no_1_rvs_complex_formation, no gene assigned.
- PAS_chr2-1_0280_folding [cell envelope] => ERGSTt_no_1_fwd_complex [cytoplasm]. ERGSTt_no_1_fwd_complex_formation, no gene assigned.
- PAS_chr2-1_0280_folding [cell envelope] => ERGSTt_no_1_rvs_complex [cytoplasm]. ERGSTt_no_1_rvs_complex_formation, no gene assigned.
- PAS_chr2-1_0280_folding [cell envelope] => ZYMSTt_no_1_fwd_complex [cytoplasm]. ZYMSTt_no_1_fwd_complex_formation, no gene assigned.
- PAS_chr2-1_0280_folding [cell envelope] => ZYMSTt_no_1_rvs_complex [cytoplasm]. ZYMSTt_no_1_rvs_complex_formation, no gene assigned.
- PAS_chr2-1_0280_folding [cell envelope] => FECOSTt_no_1_fwd_complex [cytoplasm]. FECOSTt_no_1_fwd_complex_formation, no gene assigned.
- PAS_chr2-1_0280_folding [cell envelope] => FECOSTt_no_1_rvs_complex [cytoplasm]. FECOSTt_no_1_rvs_complex_formation, no gene assigned.
- PAS_chr2-1_0280_folding [cell envelope] => LANOSTt_no_1_fwd_complex [cytoplasm]. LANOSTt_no_1_fwd_complex_formation, no gene assigned.
- PAS_chr2-1_0280_folding [cell envelope] => LANOSTt_no_1_rvs_complex [cytoplasm]. LANOSTt_no_1_rvs_complex_formation, no gene assigned.
- 11 H2O [cytoplasm] + 11 ATP [cytoplasm] + PAS_chr2-1_0303_translocate_3 [cytoplasm] => 11 H+ [cytoplasm] + 11 Phosphate [cytoplasm] + 11 ADP [cytoplasm] + PAS_chr2-1_0303 [endoplasmic reticulum]. PAS_chr2-1_0303_Post_translation_PSTA_sec_BIP_NEFS_complex, no gene assigned.
- H2O [cytoplasm] + PAS_chr2-1_0303_translocate_3 [cytoplasm] => PAS_chr2-1_0303 [endoplasmic reticulum] + PAS_chr2-1_0303_sp [endoplasmic reticulum]. PAS_chr2-1_0303_Signal peptidase, no gene assigned.
- PAS_chr2-1_0303_sp [endoplasmic reticulum] => PAS_chr2-1_0303_sp [cytoplasm]. PAS_chr2-1_0303_export sp to cytosol, no gene assigned.
- 8 Ubiquitin_for_Transfer [cytoplasm] + PAS_chr2-1_0303_misf_G5 [endoplasmic reticulum] => 8 Ubiquitin [cytoplasm] + PAS_chr2-1_0303_misf_G6 [cytoplasm]. PAS_chr2-1_0303_ERADM_sec_Sbh1p_Sss1p_Ssh1p_Cdc48p_Ubx2p_Ufd1p_Npl4p_complex, no gene assigned.
- PAS_chr2-1_0303_COP_coated [endoplasmic reticulum] => PAS_chr2-1_0303_COP_coated [cytoplasm]. PAS_chr2-1_0303_COPII_common_ERGLA_Sec12p_Sar1p_Sec23p_Sec24p_Erv29p COPII formation, no gene assigned.
- H2O [cytoplasm] + GTP [cytoplasm] + PAS_chr2-1_0303_COP_coated [cytoplasm] => H+ [cytoplasm] + Phosphate [cytoplasm] + GDP [cytoplasm] + PAS_chr2-1_0303 [Golgi]. PAS_chr2-1_0303_COPII_common_ERGLA_Ypt1p_Uso1p_bug1p_Bet3p_Bet5p_Trs20p_Trs23p_Trs31p_Trs33p COPII fusion, no gene assigned.
- 2 H2O [cytoplasm] + 2 GTP [cytoplasm] + PAS_chr2-1_0303_mature [Golgi] => 2 H+ [cytoplasm] + 2 Phosphate [cytoplasm] + 2 GDP [cytoplasm] + PAS_chr2-1_0303_mature_COPI_G1 [cytoplasm]. PAS chr2-1 0303 mature GLER COPI formation Arf1p Gea2p Rer1p Erd2p Cop1p Sec26p Sec27p Sec21p Ret2p Sec28p Ret3p, no gene assigned.
- PAS_chr2-1_0303_mature_COPI_G1 [cytoplasm] => PAS_chr2-1_0303_mature [endoplasmic reticulum]. PAS chr2-1 0303 mature GLER COPI uncoating and fission Rer1p Ret2p Cop1p Sec27p Sec21p Bet1p, no gene assigned.
- PAS_chr2-1_0303_mature [endoplasmic reticulum] => PAS_chr2-1_0303_folding [endoplasmic reticulum membrane]. PAS_chr2-1_0303_mature_GLER3_final demand, no gene assigned.
- PAS_chr2-1_0303_folding [endoplasmic reticulum membrane] => PIACGT_no_1_fwd_complex [cytoplasm]. PIACGT_no_1_fwd_complex_formation, no gene assigned.
- PAS_chr2-1_0303_folding [endoplasmic reticulum membrane] => PIACGT_no_1_rvs_complex [cytoplasm]. PIACGT_no_1_rvs_complex_formation, no gene assigned.
- 20 H2O [cytoplasm] + 20 ATP [cytoplasm] + PAS_chr2-1_0307_translocate_3 [cytoplasm] => 20 H+ [cytoplasm] + 20 Phosphate [cytoplasm] + 20 ADP [cytoplasm] + PAS_chr2-1_0307 [endoplasmic reticulum]. PAS_chr2-1_0307_Post_translation_PSTA_sec_BIP_NEFS_complex, no gene assigned.
- H2O [cytoplasm] + PAS_chr2-1_0307_translocate_3 [cytoplasm] => PAS_chr2-1_0307 [endoplasmic reticulum] + PAS_chr2-1_0307_sp [endoplasmic reticulum]. PAS_chr2-1_0307_Signal peptidase, no gene assigned.
- PAS_chr2-1_0307_sp [endoplasmic reticulum] => PAS_chr2-1_0307_sp [cytoplasm]. PAS_chr2-1_0307_export sp to cytosol, no gene assigned.
- 8 Ubiquitin_for_Transfer [cytoplasm] + PAS_chr2-1_0307_M9_misf_G5 [endoplasmic reticulum] => 8 Ubiquitin [cytoplasm] + PAS_chr2-1_0307_M9_misf_G6 [cytoplasm]. PAS_chr2-1_0307_M9_Survaliancecplx formation of misfoled protein_Yos9p_Hrd1p_Hrd3p, no gene assigned.
- PAS_chr2-1_0307_M9_misf_G6 [cytoplasm] => 10 N-Acetyl-D-glucosamine 1-phosphate [cytoplasm] + 35 D-Mannose [endoplasmic reticulum] + PAS_chr2-1_0307_misfolding [cytoplasm]. PAS chr2-1 0307 M9 ERAD sec Dsk2p Rad23p Png1p Uba1p complex, no gene assigned.
- PAS_chr2-1_0307_M8_COP_coated [endoplasmic reticulum] => PAS_chr2-1_0307_M8_COP_coated [cytoplasm]. PAS_chr2-1_0307_M8_COPII_common_ERGLA_Sec12p_Sar1p_Sec23p_Sec24p_Erv29p COPII formation, no gene assigned.
- H2O [cytoplasm] + GTP [cytoplasm] + PAS_chr2-1_0307_M8_COP_coated [cytoplasm] => H+ [cytoplasm] + Phosphate [cytoplasm] + GDP [cytoplasm] + PAS_chr2-1_0307_M8 [Golgi]. PAS_chr2-1_0307_M8_COPII_common_ERGLA_Ypt1p_Uso1p_Bet3p_Bet5p_Trs20p_Trs23p_Trs31p_Trs33p COPII fusion, no gene assigned.
- H2O [cytoplasm] + GTP [cytoplasm] + PAS_chr2-1_0307_M8_GNG_G4_mature [Golgi] => H+ [cytoplasm] + Phosphate [cytoplasm] + GDP [cytoplasm] + PAS_chr2-1_0307_M8_GNG_G4_mature [cell envelope]. PAS chr2-1 0307 M8 GNG G4 mature HDSVI Arf1p Pep12p Swa2p Chc1p Clc1p Apl4p Apl2p Apm1p Aps1p, no gene assigned.
- H2O [cytoplasm] + GTP [cytoplasm] + PAS_chr2-1_0307_M8_GNG_G4_mature [cell envelope] => H+ [cytoplasm] + Phosphate [cytoplasm] + GDP [cytoplasm] + PAS_chr2-1_0307_folding [extracellular]. PAS chr2-1 0307 M8 GNG G4 mature HDSVII Vps1p Chc1p Clc1p, no gene assigned.
- PAS_chr2-1_0307_folding [extracellular] => MAOX_no_1_fwd_complex [cytoplasm]. MAOX_no_1_fwd_complex_formation, no gene assigned.
- PAS_chr2-1_0307_folding [extracellular] => 13DAMPPO_no_1_fwd_complex [cytoplasm]. 13DAMPPO_no_1_fwd_complex_formation, no gene assigned.
- PAS_chr2-1_0307_folding [extracellular] => PAOX_no_1_fwd_complex [cytoplasm]. PAOX_no_1_fwd_complex_formation, no gene assigned.
- PAS_chr2-1_0344_peptide [cytoplasm] => PAS_chr2-1_0344_peptide [mitochondrion]. Importing PAS_chr2-1_0344 into m, no gene assigned.
- PAS_chr2-1_0344_subunit [mitochondrion] => PAS_chr2-1_0344_subunit [cytoplasm]. export PAS_chr2-1_0344 subunit from m, no gene assigned.
- PAS_chr2-1_0344_subunit [mitochondrion] => PAS_chr2-1_0344_subunit [cytoplasm]. export PAS_chr2-1_0344 subunit from m, no gene assigned.
- PAS_chr2-1_0351_peptide [cytoplasm] => PAS_chr2-1_0351_peptide [vacuolar membrane]. Importing PAS_chr2-1_0351 into vm, no gene assigned.
- PAS_chr2-1_0351_subunit [vacuolar membrane] => PAS_chr2-1_0351_subunit [cytoplasm]. export PAS_chr2-1_0351 subunit from vm, no gene assigned.
- PAS_chr2-1_0351_subunit [vacuolar membrane] => PAS_chr2-1_0351_subunit [cytoplasm]. export PAS_chr2-1_0351 subunit from vm, no gene assigned.
- PAS_chr2-1_0359_peptide [cytoplasm] => PAS_chr2-1_0359_peptide [mitochondrion]. Importing PAS_chr2-1_0359 into m, no gene assigned.
- PAS_chr2-1_0359_subunit [mitochondrion] => PAS_chr2-1_0359_subunit [cytoplasm]. export PAS_chr2-1_0359 subunit from m, no gene assigned.
- PAS_chr2-1_0359_subunit [mitochondrion] => PAS_chr2-1_0359_subunit [cytoplasm]. export PAS_chr2-1_0359 subunit from m, no gene assigned.
- PAS_chr2-1_0363_peptide [cytoplasm] => PAS_chr2-1_0363_peptide [mitochondrion]. Importing PAS_chr2-1_0363 into m, no gene assigned.
- PAS_chr2-1_0363_subunit [mitochondrion] => PAS_chr2-1_0363_subunit [cytoplasm]. export PAS_chr2-1_0363 subunit from m, no gene assigned.
- PAS_chr2-1_0363_subunit [mitochondrion] => PAS_chr2-1_0363_subunit [cytoplasm]. export PAS_chr2-1_0363 subunit from m, no gene assigned.
- PAS_chr2-1_0383_peptide [cytoplasm] => PAS_chr2-1_0383_peptide [mitochondrion]. Importing PAS_chr2-1_0383 into m, no gene assigned.
- PAS_chr2-1_0383_subunit [mitochondrion] => PAS_chr2-1_0383_subunit [cytoplasm]. export PAS_chr2-1_0383 subunit from m, no gene assigned.
- PAS_chr2-1_0383_subunit [mitochondrion] => PAS_chr2-1_0383_subunit [cytoplasm]. export PAS_chr2-1_0383 subunit from m, no gene assigned.
- PAS_chr2-1_0395_peptide [cytoplasm] => PAS_chr2-1_0395_peptide [nucleus]. Importing PAS_chr2-1_0395 into n, no gene assigned.
- PAS_chr2-1_0395_subunit [nucleus] => PAS_chr2-1_0395_subunit [cytoplasm]. export PAS_chr2-1_0395 subunit from n, no gene assigned.
- PAS_chr2-1_0395_subunit [nucleus] => PAS_chr2-1_0395_subunit [cytoplasm]. export PAS_chr2-1_0395 subunit from n, no gene assigned.
- PAS_chr2-1_0396_peptide [cytoplasm] => PAS_chr2-1_0396_peptide [mitochondrion]. Importing PAS_chr2-1_0396 into m, no gene assigned.
- PAS_chr2-1_0396_subunit [mitochondrion] => PAS_chr2-1_0396_subunit [cytoplasm]. export PAS_chr2-1_0396 subunit from m, no gene assigned.
- PAS_chr2-1_0396_subunit [mitochondrion] => PAS_chr2-1_0396_subunit [cytoplasm]. export PAS_chr2-1_0396 subunit from m, no gene assigned.
- PAS_chr2-1_0400_peptide [cytoplasm] => PAS_chr2-1_0400_peptide [mitochondrion]. Importing PAS_chr2-1_0400 into m, no gene assigned.
- PAS_chr2-1_0400_subunit [mitochondrion] => PAS_chr2-1_0400_subunit [cytoplasm]. export PAS_chr2-1_0400 subunit from m, no gene assigned.
- PAS_chr2-1_0400_subunit [mitochondrion] => PAS_chr2-1_0400_subunit [cytoplasm]. export PAS_chr2-1_0400 subunit from m, no gene assigned.
- 10 H2O [cytoplasm] + 10 ATP [cytoplasm] + PAS_chr2-1_0409_translocate_3 [cytoplasm] => 10 H+ [cytoplasm] + 10 Phosphate [cytoplasm] + 10 ADP [cytoplasm] + PAS_chr2-1_0409 [endoplasmic reticulum]. PAS_chr2-1_0409_Post_translation_PSTA_sec_BIP_NEFS_complex, no gene assigned.
- H2O [cytoplasm] + PAS_chr2-1_0409_translocate_3 [cytoplasm] => PAS_chr2-1_0409 [endoplasmic reticulum] + PAS_chr2-1_0409_sp [endoplasmic reticulum]. PAS_chr2-1_0409_Signal peptidase, no gene assigned.
- PAS_chr2-1_0409_sp [endoplasmic reticulum] => PAS_chr2-1_0409_sp [cytoplasm]. PAS_chr2-1_0409_export sp to cytosol, no gene assigned.
- 8 Ubiquitin_for_Transfer [cytoplasm] + PAS_chr2-1_0409_misf_G5 [endoplasmic reticulum] => 8 Ubiquitin [cytoplasm] + PAS_chr2-1_0409_misf_G6 [cytoplasm]. PAS_chr2-1_0409_ERADM_sec_Sbh1p_Sss1p_Ssh1p_Cdc48p_Ubx2p_Ufd1p_Npl4p_complex, no gene assigned.
- PAS_chr2-1_0409_COP_coated [endoplasmic reticulum] => PAS_chr2-1_0409_COP_coated [cytoplasm]. PAS_chr2-1_0409_COPII_common_ERGLA_Sec12p_Sar1p_Sec23p_Sec24p_Erv29p COPII formation, no gene assigned.
- H2O [cytoplasm] + GTP [cytoplasm] + PAS_chr2-1_0409_COP_coated [cytoplasm] => H+ [cytoplasm] + Phosphate [cytoplasm] + GDP [cytoplasm] + PAS_chr2-1_0409 [Golgi]. PAS_chr2-1_0409_COPII_common_ERGLA_Ypt1p_Uso1p_bug1p_Bet3p_Bet5p_Trs20p_Trs23p_Trs31p_Trs33p COPII fusion, no gene assigned.
- 2 H2O [cytoplasm] + 2 GTP [cytoplasm] + PAS_chr2-1_0409_mature [Golgi] => 2 H+ [cytoplasm] + 2 Phosphate [cytoplasm] + 2 GDP [cytoplasm] + PAS_chr2-1_0409_mature_COPI_G1 [cytoplasm]. PAS chr2-1 0409 mature GLER COPI formation Arf1p Gea2p Rer1p Erd2p Cop1p Sec26p Sec27p Sec21p Ret2p Sec28p Ret3p, no gene assigned.
- PAS_chr2-1_0409_mature_COPI_G1 [cytoplasm] => PAS_chr2-1_0409_mature [endoplasmic reticulum]. PAS chr2-1 0409 mature GLER COPI uncoating and fission Rer1p Ret2p Cop1p Sec27p Sec21p Bet1p, no gene assigned.
- PAS_chr2-1_0409_mature [endoplasmic reticulum] => PAS_chr2-1_0409_folding [endoplasmic reticulum membrane]. PAS_chr2-1_0409_mature_GLER3_final demand, no gene assigned.
- PAS_chr2-1_0409_folding [endoplasmic reticulum membrane] => EPISTESTH_Ppe_no_1_fwd_complex [cytoplasm]. EPISTESTH_Ppe_no_1_fwd_complex_formation, no gene assigned.
- PAS_chr2-1_0409_folding [endoplasmic reticulum membrane] => ERGSTESTH_Ppe_no_1_fwd_complex [cytoplasm]. ERGSTESTH_Ppe_no_1_fwd_complex_formation, no gene assigned.
- PAS_chr2-1_0409_folding [endoplasmic reticulum membrane] => FECOSTESTH_Ppe_no_1_fwd_complex [cytoplasm]. FECOSTESTH_Ppe_no_1_fwd_complex_formation, no gene assigned.
- PAS_chr2-1_0409_folding [endoplasmic reticulum membrane] => LANOSTESTH_Ppe_no_1_fwd_complex [cytoplasm]. LANOSTESTH_Ppe_no_1_fwd_complex_formation, no gene assigned.
- PAS_chr2-1_0409_folding [endoplasmic reticulum membrane] => ZYMSTESTH_Ppe_no_1_fwd_complex [cytoplasm]. ZYMSTESTH_Ppe_no_1_fwd_complex_formation, no gene assigned.
- PAS_chr2-1_0409_folding [endoplasmic reticulum membrane] => ZYMSTESTH_PP_no_2_fwd_complex [cytoplasm]. ZYMSTESTH_PP_no_2_fwd_complex_formation, no gene assigned.
- PAS_chr2-1_0409_folding [endoplasmic reticulum membrane] => EPISTESTH_PP_no_2_fwd_complex [cytoplasm]. EPISTESTH_PP_no_2_fwd_complex_formation, no gene assigned.
- PAS_chr2-1_0409_folding [endoplasmic reticulum membrane] => ERGSTESTH_PP_no_2_fwd_complex [cytoplasm]. ERGSTESTH_PP_no_2_fwd_complex_formation, no gene assigned.
- PAS_chr2-1_0409_folding [endoplasmic reticulum membrane] => FECOSTESTH_PP_no_2_fwd_complex [cytoplasm]. FECOSTESTH_PP_no_2_fwd_complex_formation, no gene assigned.
- PAS_chr2-1_0409_folding [endoplasmic reticulum membrane] => LANOSTESTH_PP_no_2_fwd_complex [cytoplasm]. LANOSTESTH_PP_no_2_fwd_complex_formation, no gene assigned.
- 9 H2O [cytoplasm] + 9 ATP [cytoplasm] + PAS_chr2-1_0419_translocate_3 [cytoplasm] => 9 H+ [cytoplasm] + 9 Phosphate [cytoplasm] + 9 ADP [cytoplasm] + PAS_chr2-1_0419 [endoplasmic reticulum]. PAS_chr2-1_0419_Post_translation_PSTA_sec_BIP_NEFS_complex, no gene assigned.
- H2O [cytoplasm] + PAS_chr2-1_0419_translocate_3 [cytoplasm] => PAS_chr2-1_0419 [endoplasmic reticulum] + PAS_chr2-1_0419_sp [endoplasmic reticulum]. PAS_chr2-1_0419_Signal peptidase, no gene assigned.
- PAS_chr2-1_0419_sp [endoplasmic reticulum] => PAS_chr2-1_0419_sp [cytoplasm]. PAS_chr2-1_0419_export sp to cytosol, no gene assigned.
- 8 Ubiquitin_for_Transfer [cytoplasm] + PAS_chr2-1_0419_OG_M1_M9_misf_G5 [endoplasmic reticulum] => 8 Ubiquitin [cytoplasm] + PAS_chr2-1_0419_OG_M1_M9_misf_G6 [cytoplasm]. PAS_chr2-1_0419_OG_M1_M9_Survaliancecplx formation of misfoled protein_Yos9p_Hrd1p_Hrd3p, no gene assigned.
- PAS_chr2-1_0419_OG_M1_M9_misf_G6 [cytoplasm] => 4 N-Acetyl-D-glucosamine 1-phosphate [cytoplasm] + 15 D-Mannose [endoplasmic reticulum] + PAS_chr2-1_0419_misfolding [cytoplasm]. PAS chr2-1 0419 OG M1 M9 ERAD sec Dsk2p Rad23p Png1p Uba1p complex, no gene assigned.
- PAS_chr2-1_0419_OG_M1_M8_COP_coated [endoplasmic reticulum] => PAS_chr2-1_0419_OG_M1_M8_COP_coated [cytoplasm]. PAS_chr2-1_0419_OG_M1_M8_COPII_common_ERGLA_Sec12p_Sar1p_Sec23p_Sec24p_Erv29p COPII formation, no gene assigned.
- H2O [cytoplasm] + GTP [cytoplasm] + PAS_chr2-1_0419_OG_M1_M8_COP_coated [cytoplasm] => H+ [cytoplasm] + Phosphate [cytoplasm] + GDP [cytoplasm] + PAS_chr2-1_0419_OG_M1_M8 [Golgi]. PAS_chr2-1_0419_OG_M1_M8_COPII_common_ERGLA_Ypt1p_Uso1p_bug1p_Bet3p_Bet5p_Trs20p_Trs23p_Trs31p_Trs33p COPII fusion, no gene assigned.
- PAS_chr2-1_0419_OG_M1_M8_GNG_G4_GOG_G1_mature [Golgi] => PAS_chr2-1_0419_folding [mitochondrion]. PAS chr2-1 0419 OG M1 M8 GNG G4 GOG G1 mature transportFromGolgiToOthercompartment, no gene assigned.
- PAS_chr2-1_0419_folding [mitochondrion] => NADtm_no_1_fwd_complex [cytoplasm]. NADtm_no_1_fwd_complex_formation, no gene assigned.
- PAS_chr2-1_0419_folding [mitochondrion] => NADtm_no_1_rvs_complex [cytoplasm]. NADtm_no_1_rvs_complex_formation, no gene assigned.
- 11 H2O [cytoplasm] + 11 ATP [cytoplasm] + PAS_chr2-1_0423_translocate_3 [cytoplasm] => 11 H+ [cytoplasm] + 11 Phosphate [cytoplasm] + 11 ADP [cytoplasm] + PAS_chr2-1_0423 [endoplasmic reticulum]. PAS_chr2-1_0423_Post_translation_PSTA_sec_BIP_NEFS_complex, no gene assigned.
- H2O [cytoplasm] + PAS_chr2-1_0423_translocate_3 [cytoplasm] => PAS_chr2-1_0423 [endoplasmic reticulum] + PAS_chr2-1_0423_sp [endoplasmic reticulum]. PAS_chr2-1_0423_Signal peptidase, no gene assigned.
- PAS_chr2-1_0423_sp [endoplasmic reticulum] => PAS_chr2-1_0423_sp [cytoplasm]. PAS_chr2-1_0423_export sp to cytosol, no gene assigned.
- 8 Ubiquitin_for_Transfer [cytoplasm] + PAS_chr2-1_0423_misf_G5 [endoplasmic reticulum] => 8 Ubiquitin [cytoplasm] + PAS_chr2-1_0423_misf_G6 [cytoplasm]. PAS_chr2-1_0423_ERADM_sec_Sbh1p_Sss1p_Ssh1p_Cdc48p_Ubx2p_Ufd1p_Npl4p_complex, no gene assigned.
- PAS_chr2-1_0423_COP_coated [endoplasmic reticulum] => PAS_chr2-1_0423_COP_coated [cytoplasm]. PAS_chr2-1_0423_COPII_common_ERGLA_Sec12p_Sar1p_Sec23p_Sec24p_Erv29p COPII formation, no gene assigned.
- H2O [cytoplasm] + GTP [cytoplasm] + PAS_chr2-1_0423_COP_coated [cytoplasm] => H+ [cytoplasm] + Phosphate [cytoplasm] + GDP [cytoplasm] + PAS_chr2-1_0423 [Golgi]. PAS_chr2-1_0423_COPII_common_ERGLA_Ypt1p_Uso1p_bug1p_Bet3p_Bet5p_Trs20p_Trs23p_Trs31p_Trs33p COPII fusion, no gene assigned.
- 2 H2O [cytoplasm] + 2 GTP [cytoplasm] + PAS_chr2-1_0423_mature [Golgi] => 2 H+ [cytoplasm] + 2 Phosphate [cytoplasm] + 2 GDP [cytoplasm] + PAS_chr2-1_0423_mature_COPI_G1 [cytoplasm]. PAS chr2-1 0423 mature GLER COPI formation Arf1p Gea2p Rer1p Erd2p Cop1p Sec26p Sec27p Sec21p Ret2p Sec28p Ret3p, no gene assigned.
- PAS_chr2-1_0423_mature_COPI_G1 [cytoplasm] => PAS_chr2-1_0423_mature [endoplasmic reticulum]. PAS chr2-1 0423 mature GLER COPI uncoating and fission Rer1p Ret2p Cop1p Sec27p Sec21p Bet1p, no gene assigned.
- PAS_chr2-1_0423_mature [endoplasmic reticulum] => PAS_chr2-1_0423_folding [endoplasmic reticulum membrane]. PAS_chr2-1_0423_mature_GLER3_final demand, no gene assigned.
- H2O [cytoplasm] + PAS_chr2-1_0454_translocate_3 [cytoplasm] => PAS_chr2-1_0454 [endoplasmic reticulum] + PAS_chr2-1_0454_sp [endoplasmic reticulum]. PAS_chr2-1_0454 Signal peptidase, no gene assigned.
- PAS_chr2-1_0454_sp [endoplasmic reticulum] => PAS_chr2-1_0454_sp [cytoplasm]. PAS_chr2-1_0454_export sp to cytosol, no gene assigned.
- 8 Ubiquitin_for_Transfer [cytoplasm] + PAS_chr2-1_0454_misf_G5 [endoplasmic reticulum] => 8 Ubiquitin [cytoplasm] + PAS_chr2-1_0454_misf_G6 [cytoplasm]. PAS_chr2-1_0454_Survaliancecplx formation of misfoled protein_Yos9p_Hrd1p_Hrd3p, no gene assigned.
- PAS_chr2-1_0454_COP_coated [endoplasmic reticulum] => PAS_chr2-1_0454_COP_coated [cytoplasm]. PAS_chr2-1_0454_COPII_common_ERGLA_Sec12p_Sar1p_Sec23p_Sec24p_Erv29p COPII formation, no gene assigned.
- H2O [cytoplasm] + GTP [cytoplasm] + PAS_chr2-1_0454_COP_coated [cytoplasm] => H+ [cytoplasm] + Phosphate [cytoplasm] + GDP [cytoplasm] + PAS_chr2-1_0454 [Golgi]. PAS_chr2-1_0454_COPII_common_ERGLA_Ypt1p_Uso1p_Bet3p_Bet5p_Trs20p_Trs23p_Trs31p_Trs33p COPII fusion, no gene assigned.
- H2O [cytoplasm] + GTP [cytoplasm] + PAS_chr2-1_0454_mature [Golgi] => H+ [cytoplasm] + Phosphate [cytoplasm] + GDP [cytoplasm] + PAS_chr2-1_0454_mature [cell envelope]. PAS chr2-1 0454 mature HDSVI Arf1p Pep12p Swa2p Chc1p Clc1p Apl4p Apl2p Apm1p Aps1p, no gene assigned.
- H2O [cytoplasm] + GTP [cytoplasm] + PAS_chr2-1_0454_mature [cell envelope] => H+ [cytoplasm] + Phosphate [cytoplasm] + GDP [cytoplasm] + PAS_chr2-1_0454_folding [extracellular]. PAS chr2-1 0454 mature HDSVII Vps1p Chc1p Clc1p, no gene assigned.
- PAS_chr2-1_0454_folding [extracellular] => 13BGHe_no_1_fwd_complex [cytoplasm]. 13BGHe_no_1_fwd_complex_formation, no gene assigned.

Subsystem: Transport